Terpenoid backbone biosynthesis - Paenibacillus sp. FSL R5-0345
KEGG pathway paef00900
Organism: Paenibacillus sp. FSL R5-0345 (Prokaryotes > Bacteria > Bacilli > Paenibacillus)
Projected from a reference pathway through KEGG orthologs, so not all of it need apply to this organism.
Class: Metabolism > Metabolism of terpenoids and polyketides

Terpenoids, also known as isoprenoids, are a large class of natural products consisting of isoprene (C5) units. There are two biosynthetic pathways, the mevalonate pathway and the non-mevalonate pathway or the MEP/DOXP pathway, for the terpenoid building blocks: isopentenyl diphosphate (IPP) and dimethylallyl diphosphate (DMAPP). The action of prenyltransferases then generates higher-order building blocks: geranyl diphosphate (GPP), farsenyl diphosphate (FPP), and geranylgeranyl diphosphate (GGPP), which are the precursors of monoterpenoids (C10), sesquiterpenoids (C15), and diterpenoids (C20), respectively. Condensation of these building blocks gives rise to the precursors of sterols (C30) and carotenoids (C40). The MEP/DOXP pathway is absent in higher animals and fungi, but in green plants the MEP/DOXP and mevalonate pathways co-exist in separate cellular compartments. The MEP/DOXP pathway, operating in the plastids, is responsible for the formation of essential oil monoterpenes and linalyl acetate, some sesquiterpenes, diterpenes, and carotenoids and phytol. The mevalonate pathway, operating in the cytosol, gives rise to triterpenes, sterols, and most sesquiterpenes.

C5 isoprenoid biosynthesis, non-mevalonate pathway (module M00096, complete in this genome):
1) D-Glyceraldehyde 3-phosphate + Pyruvate <=> 1-Deoxy-D-xylulose 5-phosphate. Pyruvate + D-Glyceraldehyde 3-phosphate <=> 1-Deoxy-D-xylulose 5-phosphate + CO2 (R05636, EC 2.2.1.7). Catalysed by 1-deoxy-D-xylulose-5-phosphate synthase: R50345_21525.
2) 1-Deoxy-D-xylulose 5-phosphate => 2-C-Methyl-D-erythritol 4-phosphate. 2-C-Methyl-D-erythritol 4-phosphate + NADP+ <=> 1-Deoxy-D-xylulose 5-phosphate + NADPH + H+ (R05688, EC 1.1.1.267). Catalysed by 1-deoxy-D-xylulose-5-phosphate reductoisomerase: R50345_18655.
3) 2-C-Methyl-D-erythritol 4-phosphate => 4-(Cytidine 5'-diphospho)-2-C-methyl-D-erythritol. 2-C-Methyl-D-erythritol 4-phosphate + CTP <=> 4-(Cytidine 5'-diphospho)-2-C-methyl-D-erythritol + Diphosphate (R05633, EC 2.7.7.60). Catalysed by 2-C-methyl-D-erythritol 4-phosphate cytidylyltransferase: R50345_28035.
4) 4-(Cytidine 5'-diphospho)-2-C-methyl-D-erythritol => 2-Phospho-4-(cytidine 5'-diphospho)-2-C-methyl-D-erythritol. 4-(Cytidine 5'-diphospho)-2-C-methyl-D-erythritol + ATP <=> 2-Phospho-4-(cytidine 5'-diphospho)-2-C-methyl-D-erythritol + ADP (R05634, EC 2.7.1.148). Catalysed by 4-diphosphocytidyl-2-C-methyl-D-erythritol kinase: ipk (R50345_00230).
5) 2-Phospho-4-(cytidine 5'-diphospho)-2-C-methyl-D-erythritol => 2-C-Methyl-D-erythritol 2,4-cyclodiphosphate. 2-Phospho-4-(cytidine 5'-diphospho)-2-C-methyl-D-erythritol <=> 2-C-Methyl-D-erythritol 2,4-cyclodiphosphate + CMP (R05637, EC 4.6.1.12). Catalysed by 2-C-methyl-D-erythritol 2,4-cyclodiphosphate synthase: R50345_28030.
6) 2-C-Methyl-D-erythritol 2,4-cyclodiphosphate => 1-Hydroxy-2-methyl-2-butenyl 4-diphosphate. 2-C-Methyl-D-erythritol 2,4-cyclodiphosphate + 2 Reduced ferredoxin <=> 1-Hydroxy-2-methyl-2-butenyl 4-diphosphate + H2O + 2 Oxidized ferredoxin (R08689, EC 1.17.7.1). Catalysed by (E)-4-hydroxy-3-methylbut-2-enyl-diphosphate synthase: R50345_24480. Alternatively: 1-Hydroxy-2-methyl-2-butenyl 4-diphosphate + H2O + Oxidized flavodoxin <=> 2-C-Methyl-D-erythritol 2,4-cyclodiphosphate + Reduced flavodoxin (R10859, EC 1.17.7.3). Catalysed by (E)-4-hydroxy-3-methylbut-2-enyl-diphosphate synthase: R50345_24480.
7) 1-Hydroxy-2-methyl-2-butenyl 4-diphosphate => Isopentenyl diphosphate. 1-Hydroxy-2-methyl-2-butenyl 4-diphosphate + 2 Reduced ferredoxin + 2 H+ <=> Isopentenyl diphosphate + 2 Oxidized ferredoxin + H2O (R05884, EC 1.17.7.4). Catalysed by 4-hydroxy-3-methylbut-2-en-1-yl diphosphate reductase: R50345_08610.
8) Isopentenyl diphosphate <=> Dimethylallyl diphosphate (R01123, EC 5.3.3.2). Catalysed by isopentenyl-diphosphate Delta-isomerase: R50345_28890.

C10-C20 isoprenoid biosynthesis, bacteria (module M00364, complete in this genome):
1) Dimethylallyl diphosphate + Isopentenyl diphosphate => Geranyl diphosphate. Dimethylallyl diphosphate + Isopentenyl diphosphate <=> Diphosphate + Geranyl diphosphate (R01658, EC 2.5.1.1). Catalysed by geranylgeranyl diphosphate synthase, type II: R50345_21530.
2) Geranyl diphosphate + Isopentenyl diphosphate => trans,trans-Farnesyl diphosphate. Geranyl diphosphate + Isopentenyl diphosphate <=> Diphosphate + trans,trans-Farnesyl diphosphate (R02003, EC 2.5.1.10). Catalysed by geranylgeranyl diphosphate synthase, type II: R50345_21530.
3) trans,trans-Farnesyl diphosphate + Isopentenyl diphosphate => Geranylgeranyl diphosphate. trans,trans-Farnesyl diphosphate + Isopentenyl diphosphate <=> Diphosphate + Geranylgeranyl diphosphate (R02061, EC 2.5.1.29). Catalysed by geranylgeranyl diphosphate synthase, type II: R50345_21530.

Further reactions:
Acetyl-CoA <=> Acetoacetyl-CoA. 2 Acetyl-CoA <=> CoA + Acetoacetyl-CoA (R00238, EC 2.3.1.9). Catalysed by acetyl-CoA C-acetyltransferase: R50345_06455.
trans-Anhydromevalonate 5-phosphate => Isopentenyl phosphate. trans-Anhydromevalonate 5-phosphate <=> Isopentenyl phosphate + CO2 (R12895, EC 4.1.1.126). Catalysed by flavin prenyltransferase: R50345_20780.
1-Hydroxy-2-methyl-2-butenyl 4-diphosphate => Dimethylallyl diphosphate. Dimethylallyl diphosphate + 2 Oxidized ferredoxin + H2O <=> 1-Hydroxy-2-methyl-2-butenyl 4-diphosphate + 2 Reduced ferredoxin + 2 H+ (R08210, EC 1.17.7.4). Catalysed by 4-hydroxy-3-methylbut-2-en-1-yl diphosphate reductase: R50345_08610.
trans,trans-Farnesyl diphosphate => di-trans,poly-cis-Undecaprenyl diphosphate. trans,trans-Farnesyl diphosphate + 8 Isopentenyl diphosphate <=> di-trans,poly-cis-Undecaprenyl diphosphate + 8 Diphosphate (R06447, EC 2.5.1.31). Catalysed by undecaprenyl diphosphate synthase: R50345_18665.
trans,trans-Farnesyl diphosphate => all-trans-Heptaprenyl diphosphate. trans,trans-Farnesyl diphosphate + 4 Isopentenyl diphosphate <=> all-trans-Heptaprenyl diphosphate + 4 Diphosphate (R09247, EC 2.5.1.30). Catalysed by heptaprenyl diphosphate synthase component 1: R50345_20795; heptaprenyl diphosphate synthase component 2: R50345_20770.

Compounds on the reference map, across all species:
Pyruvate; Acetyl-CoA; D-Glyceraldehyde 3-phosphate; Isopentenyl diphosphate; Dimethylallyl diphosphate; Acetoacetyl-CoA; Geranyl diphosphate; Geranylgeranyl diphosphate; (S)-3-Hydroxy-3-methylglutaryl-CoA; (R)-Mevalonate; trans,trans-Farnesyl diphosphate; (R)-5-Phosphomevalonate; (2E,6E)-Farnesol; (R)-5-Diphosphomevalonate; all-trans-Hexaprenyl diphosphate; cis-1,4-Polyisoprene; 2-trans,6-trans-Farnesal; all-trans-Nonaprenyl diphosphate; all-trans-Octaprenyl diphosphate; all-trans-Heptaprenyl diphosphate; Protein C-terminal S-farnesyl-L-cysteine; di-trans,poly-cis-Undecaprenyl diphosphate; Protein C-terminal S-farnesyl-L-cysteine methyl ester; Phytyl diphosphate; ditrans,polycis-Polyprenyl diphosphate; Polyprenol; 2-C-Methyl-D-erythritol 4-phosphate; 4-(Cytidine 5'-diphospho)-2-C-methyl-D-erythritol; 2-Phospho-4-(cytidine 5'-diphospho)-2-C-methyl-D-erythritol; 1-Deoxy-D-xylulose 5-phosphate; 2-C-Methyl-D-erythritol 2,4-cyclodiphosphate; 1-Hydroxy-2-methyl-2-butenyl 4-diphosphate; Isoprene; 2-cis,6-trans-Farnesyl diphosphate; all-trans-Decaprenyl diphosphate; trans,octacis-Decaprenyl diphosphate; Farnesylcysteine; 2-cis,6-cis-Farnesyl diphosphate; tritrans,heptacis-Undecaprenyl diphosphate; trans,polycis-Polyprenyl diphosphate; S-Farnesyl protein; trans,trans-Farnesyl phosphate; Isopentenyl phosphate; (R)-Mevalonate 3-phosphate; (R)-Mevalonate 3,5-bisphosphate; trans-Anhydromevalonate 5-phosphate

Modules complete in this genome:
C10-C20 isoprenoid biosynthesis, bacteria (M00364)
C5 isoprenoid biosynthesis, non-mevalonate pathway (M00096)

Related pathways:
Glycolysis / Gluconeogenesis; Ubiquinone and other terpenoid-quinone biosynthesis; Cysteine and methionine metabolism; Carotenoid biosynthesis
